Pathway: alpha-Linolenic acid metabolism - Cronobacter sakazakii ATCC 29544
KEGG pathway csj00592
Organism: Cronobacter sakazakii ATCC 29544 (Prokaryotes > Bacteria > Enterobacteria > Cronobacter)
Derived from the reference map by orthology, which does not show that the pathway is active here.
Class: Metabolism > Lipid metabolism

Reactions
3-Oxo-OPC8-CoA => OPC6-CoA. OPC6-CoA + Acetyl-CoA <=> CoA + 3-Oxo-OPC8-CoA (R07891, EC 2.3.1.16). Catalysed by acetyl-CoA acyltransferase: CSK29544_00676, CSK29544_02190.
3-Oxo-OPC6-CoA => OPC4-CoA. OPC4-CoA + Acetyl-CoA <=> CoA + 3-Oxo-OPC6-CoA (R07895, EC 2.3.1.16). Catalysed by acetyl-CoA acyltransferase: CSK29544_00676, CSK29544_02190.
3-Oxo-OPC4-CoA => (+)-7-Isojasmonic acid CoA. (+)-7-Isojasmonic acid CoA + Acetyl-CoA <=> CoA + 3-Oxo-OPC4-CoA (R07899, EC 2.3.1.16). Catalysed by acetyl-CoA acyltransferase: CSK29544_00676, CSK29544_02190.
Phosphatidylcholine => (9Z,12Z,15Z)-Octadecatrienoic acid. Phosphatidylcholine + H2O <=> 1-Acyl-sn-glycero-3-phosphocholine + (9Z,12Z,15Z)-Octadecatrienoic acid (R07859, EC 3.1.1.4). Catalysed by phospholipase A1/A2: CSK29544_00700.
Phosphatidylcholine => (9Z,12Z,15Z)-Octadecatrienoic acid. Phosphatidylcholine + H2O <=> 2-Acyl-sn-glycero-3-phosphocholine + (9Z,12Z,15Z)-Octadecatrienoic acid (R07860, EC 3.1.1.32). Catalysed by phospholipase A1/A2: CSK29544_00700.
